# Carbon fixation in photosynthetic organisms - Candidatus Profftella armatura (Diaphorina cf. continua)
KEGG pathway parm00710
Organism: Candidatus Profftella armatura (Diaphorina cf. continua) (Prokaryotes > Bacteria > Betaproteobacteria > Profftella)
Projected from a reference pathway through KEGG orthologs, so not all of it need apply to this organism.
Only part of this genome's gene assignments is listed here.
Class: Metabolism > Energy metabolism

[Reactions]
D-Ribose 5-phosphate <=> D-Ribulose 5-phosphate (R01056, EC 5.3.1.6). Catalysed by ribose 5-phosphate isomerase A: rpiA (PADco_2730).
Oxaloacetate => (S)-Malate. (S)-Malate + NAD+ <=> Oxaloacetate + NADH + H+ (R00342, EC 1.1.1.37). Catalysed by malate dehydrogenase: mdH (PADco_0740).
(S)-Malate <=> Pyruvate + CO2. (S)-Malate + NADP+ <=> Pyruvate + CO2 + NADPH + H+ (R00216, EC 1.1.1.40). Catalysed by malate dehydrogenase (oxaloacetate-decarboxylating)(NADP+): maeB (PADco_2680).
